One subsystem of blankName (saracardoso/Metabolic_Models), a genome-scale metabolic model of Homo sapiens: 84 reactions and 69 genes.

- dolichyl-phosphate-D-mannose + G00006 → dolichyl-phosphate + G10595 + H+ in the endoplasmic reticulum. MAR07274 (EC 2.4.1.258), encoded by ALG3.
- dolichyl-phosphate + H2O → dolichol + Pi in the endoplasmic reticulum. MAR07261 (EC 2.4.1.256), encoded by ALG10.
- dolichol [endoplasmic reticulum] ⇌ dolichol [cytosol]. Dolichol Diffusion, Human (Uterus) (EC 3.6.1.43), no gene assigned.
- CTP + dolichol → CDP + dolichyl-phosphate + H+ in the cytosol. MAR07263 (EC 2.7.1.108), encoded by DOLK.
- dolichyl-phosphate + UDP-N-acetylglucosamine → N-acetyl-D-glucosaminyldiphosphodolichol + UMP in the cytosol. MAR07264 (EC 2.7.8.15), encoded by DPAGT1.
- N-acetyl-D-glucosaminyldiphosphodolichol + UDP-N-acetylglucosamine → H+ + N,N-chitobiosyldiphosphodolichol + UDP in the cytosol. MAR07265 (EC 2.4.1.141), encoded by ALG13 or ALG14.
- GDP-mannose + N,N-chitobiosyldiphosphodolichol → beta-D-mannosyldiacetylchitobiosyldiphosphodolichol + GDP + H+ in the cytosol. MAR07266 (EC 2.4.1.142), encoded by ALG1.
- beta-D-mannosyldiacetylchitobiosyldiphosphodolichol + GDP-mannose → alpha-D-mannosyl-beta-D-mannosyl-diacetylchitobiosyldiphosphodolichol + GDP + H+ in the cytosol. MAR07267 (EC 2.4.1.132), encoded by ALG2.
- alpha-D-mannosyl-beta-D-mannosyl-diacetylchitobiosyldiphosphodolichol + GDP-mannose → G00005 + GDP + H+ in the cytosol. MAR07268 (EC 2.4.1.257), encoded by ALG2.
- G00005 + GDP-mannose → G10526 + GDP + H+ in the cytosol. MAR07269 (EC 2.4.1.131), encoded by ALG11.
- G10526 + GDP-mannose → G00006 + GDP + H+ in the cytosol. MAR07270 (EC 2.4.1.131), encoded by ALG11.
- dolichyl-phosphate + GDP-mannose → dolichyl-phosphate-D-mannose + GDP in the cytosol. MAR07271 (EC 2.4.1.83), encoded by (DPM1 and DPM2 and DPM3) or ALG12.
- dolichyl-phosphate + UDP-glucose → UDP + dolichyl-D-glucosyl-phosphate in the cytosol. UDPglucose:Dolichyl-Phosphate Beta-D-Glucosyltransferase (Liver) (EC 2.4.1.117), encoded by ALG5. PMID 8280060.
- dolichyl-D-glucosyl-phosphate [cytosol] → dolichyl-D-glucosyl-phosphate [endoplasmic reticulum]. Dolichyl Beta-D-Glucosyl Phosphate Flippase (Liver), no gene assigned. PMID 12137737.
- dolichyl-D-glucosyl-phosphate + G00007 → dolichyl-phosphate + G10598 + H+ in the endoplasmic reticulum. MAR07279 (EC 2.4.1.267), encoded by ALG6.
- dolichyl-phosphate + UDP-glucose → dolichyl-D-glucosyl-phosphate + UDP in the endoplasmic reticulum. MAR07278 (EC 2.4.1.117), encoded by ALG5.
- dolichyl-D-glucosyl-phosphate + G10598 → dolichyl-phosphate + G10599 + H+ in the endoplasmic reticulum. MAR07280 (EC 2.4.1.265), encoded by ALG8.
- dolichyl-D-glucosyl-phosphate + G10599 → (Glc)3 (GlcNAc)2 (Man)9 (PP-Dol)1 + dolichyl-phosphate + H+ in the endoplasmic reticulum. MAR07281 (EC 2.4.1.256), encoded by ALG10 or ALG10B or ALG8.
- (Glc)3 (GlcNAc)2 (Man)9 (PP-Dol)1 + [protein]-L-asparagine → (alpha-D-Glucosyl)3-(alpha-D-mannosyl)8-beta-D-mannosyl-diacetylchitobiosyl-L-asparagine (protein) + dolichyl-diphosphate + H+ in the endoplasmic reticulum. MAR07285 (EC 2.4.99.18), encoded by (RPN2 and DAD1 and STT3A and RPN1 and DDOST) or (TUSC3 and RPN2 and DAD1 and STT3B and RPN1 and DDOST).
- (alpha-D-Glucosyl)3-(alpha-D-mannosyl)8-beta-D-mannosyl-diacetylchitobiosyl-L-asparagine (protein) + H2O → (alpha-D-Glucosyl)2-(alpha-D-mannosyl)8-beta-D-mannosyl-diacetylchitobiosyl-L-asparagine (protein) + glucose in the endoplasmic reticulum. MAR07286 (EC 3.2.1.106), encoded by MOGS.
- (alpha-D-Glucosyl)2-(alpha-D-mannosyl)8-beta-D-mannosyl-diacetylchitobiosyl-L-asparagine (protein) + H2O → (alpha-D-Glucosyl)-(alpha-D-mannosyl)8-beta-D-mannosyl-diacetylchitobiosyl-L-asparagine (protein) + glucose in the endoplasmic reticulum. MAR07287 (EC 3.2.1.84), encoded by GANAB.
- (alpha-D-Glucosyl)-(alpha-D-mannosyl)8-beta-D-mannosyl-diacetylchitobiosyl-L-asparagine (protein) + H2O → glucosyl-(alpha-D-mannosyl)7-beta-D-mannosyl-diacetylchitobiosyl-L-asparagine, isoform C (protein) + mannose in the endoplasmic reticulum. MAR07288, no gene assigned.
- glucosyl-(alpha-D-mannosyl)7-beta-D-mannosyl-diacetylchitobiosyl-L-asparagine, isoform C (protein) + H2O → glucosyl-(alpha-D-mannosyl)6-beta-D-mannosyl-diacetylchitobiosyl-L-asparagine (protein) + mannose in the endoplasmic reticulum. MAR07291 (EC 3.2.1.113), encoded by MAN1A1 or MAN1C1 or MAN1B1 or MAN1A2.
- (alpha-D-Glucosyl)-(alpha-D-mannosyl)8-beta-D-mannosyl-diacetylchitobiosyl-L-asparagine (protein) + H2O → glucosyl-(alpha-D-mannosyl)7-beta-D-mannosyl-diacetylchitobiosyl-L-asparagine, isoform B (protein) + mannose in the endoplasmic reticulum. MAR07289 (EC 3.2.1.113), encoded by MAN1A1 or MAN1C1 or MAN1B1 or MAN1A2. Closed in the default model.
- glucosyl-(alpha-D-mannosyl)7-beta-D-mannosyl-diacetylchitobiosyl-L-asparagine, isoform B (protein) + H2O → glucosyl-(alpha-D-mannosyl)6-beta-D-mannosyl-diacetylchitobiosyl-L-asparagine (protein) + mannose in the endoplasmic reticulum. MAR07292, no gene assigned. Closed in the default model.
- (alpha-D-Glucosyl)-(alpha-D-mannosyl)8-beta-D-mannosyl-diacetylchitobiosyl-L-asparagine (protein) + H2O → (alpha-D-mannosyl)8-beta-D-mannosyl-diacetylchitobiosyl-L-asparagine (protein) + glucose in the endoplasmic reticulum. MAR07290, no gene assigned. Closed in the default model.
- (alpha-D-mannosyl)8-beta-D-mannosyl-diacetylchitobiosyl-L-asparagine (protein) + H2O → (alpha-D-mannosyl)7-beta-D-mannosyl-diacetylchitobiosyl-L-asparagine, isoform B (protein) + mannose in the endoplasmic reticulum. MAR07293 (EC 3.2.1.113), encoded by MAN1A1 or MAN1C1 or MAN1B1 or MAN1A2. Closed in the default model.
- dolichyl-diphosphate + H2O → dolichyl-phosphate + H+ + Pi in the endoplasmic reticulum. MAR08691, encoded by DOLPP1.
- dolichyl-D-glucosyl-phosphate + H2O → dolichyl-phosphate + glucose + H+ in the endoplasmic reticulum. MAR08692, no gene assigned. Closed in the default model.
- dolichyl-phosphate-D-mannose + G10595 → dolichyl-phosphate + G10596 + H+ in the endoplasmic reticulum. MAR07275 (EC 2.4.1.259), encoded by (DPM1 and DPM2 and DPM3) or ALG9.
- dolichyl-phosphate-D-mannose + G10596 → dolichyl-phosphate + G10597 + H+ in the endoplasmic reticulum. MAR07276 (EC 2.4.1.260), encoded by ALG12 or ALG3.
- dolichyl-phosphate-D-mannose + G10597 → dolichyl-phosphate + G00007 + H+ in the endoplasmic reticulum. MAR07277 (EC 2.4.1.261), encoded by ALG9.
- (alpha-D-Glucosyl)3-(alpha-D-mannosyl)8-beta-D-mannosyl-diacetylchitobiosyl-L-asparagine (protein) + 4 H2O → (alpha-D-mannosyl)7-beta-D-mannosyl-diacetylchitobiosyl-L-asparagine, isoform A (protein) + 3 glucose + mannose in the Golgi apparatus. MAR07301, no gene assigned. Closed in the default model.
- (alpha-D-mannosyl)7-beta-D-mannosyl-diacetylchitobiosyl-L-asparagine, isoform A (protein) + H2O → (alpha-D-mannosyl)6-beta-D-mannosyl-diacetylchitobiosyl-L-asparagine (protein) (A) + mannose in the Golgi apparatus. MAR07310 (EC 3.2.1.113), encoded by MAN1A1 or MAN1C1 or MAN1B1 or MAN1A2. Closed in the default model.
- (alpha-D-mannosyl)6-beta-D-mannosyl-diacetylchitobiosyl-L-asparagine (protein) (A) + H2O → (alpha-D-mannosyl)5-beta-D-mannosyl-diacetylchitobiosyl-L-asparagine (protein) (C) + mannose in the Golgi apparatus. MAR07315 (EC 3.2.1.113), encoded by MAN1A1 or MAN1C1 or MAN1B1 or MAN1A2. Closed in the default model.
- (alpha-D-mannosyl)5-beta-D-mannosyl-diacetylchitobiosyl-L-asparagine (protein) (C) + H2O → (alpha-D-mannosyl)4-beta-D-mannosyl-diacetylchitobiosyl-L-asparagine (protein) + mannose in the Golgi apparatus. MAR07320 (EC 3.2.1.113), encoded by MAN1A1 or MAN1C1 or MAN1B1 or MAN1A2. Closed in the default model.
- (alpha-D-mannosyl)4-beta-D-mannosyl-diacetylchitobiosyl-L-asparagine (protein) + UDP-N-acetylglucosamine → H+ + nm4masn + UDP in the Golgi apparatus. MAR07323 (EC 2.4.1.101), encoded by MGAT1.
- 2 H2O + nm4masn → 2 mannose + nm2masn in the Golgi apparatus. MAR07324 (EC 3.2.1.114), encoded by MAN2A1 or MAN2A2.
- nm2masn + UDP-N-acetylglucosamine → H+ + n2m2masn + UDP in the Golgi apparatus. MAR07325 (EC 2.4.1.143), encoded by MGAT2.
- n2m2masn + UDP-N-acetylglucosamine → H+ + n2m2nmasn + UDP in the Golgi apparatus. MAR07326 (EC 2.4.1.144), encoded by MGAT3.
- n2m2masn + UDP-N-acetylglucosamine → G00020 + H+ + UDP in the Golgi apparatus. MAR07327 (EC 2.4.1.145), encoded by MGAT4A or MGAT4B or MGAT4C.
- G00020 + UDP-N-acetylglucosamine → G00021 + H+ + UDP in the Golgi apparatus. MAR07328 (EC 2.4.1.155), encoded by MGAT5.
- G00021 + UDP-N-acetylglucosamine → G00022 + H+ + UDP in the Golgi apparatus. MAR07329 (EC 2.4.1.201), encoded by MGAT4C. PMID 10570912.
- GDP-L-fucose + n2m2masn → fn2m2masn + GDP + H+ in the Golgi apparatus. MAR07332 (EC 2.4.1.68), encoded by FUT8.
- fn2m2masn + 2 UDP-galactose → 2 H+ + l2fn2m2masn + 2 UDP in the Golgi apparatus. MAR07333 (EC 2.4.1.38), encoded by B4GALT1 or B4GALT2 or B4GALT5 or B4GALT3.
- 2 CMP-N-acetylneuraminate + l2fn2m2masn → 2 CMP + 2 H+ + PA6 in the Golgi apparatus. MAR07334 (EC 2.4.99.1), encoded by ST6GAL1 or ST6GAL2. Closed in the default model.
- n2m2masn + UDP-N-acetylglucosamine → H+ + n3m2masn + UDP in the Golgi apparatus. MAR08693 (EC 2.4.1.145), encoded by MGAT4A or MGAT4B or MGAT4C.
- n3m2masn + UDP-N-acetylglucosamine → H+ + n4m2masn + UDP in the Golgi apparatus. MAR08694 (EC 2.4.1.155), encoded by MGAT5.
- n4m2masn + UDP-N-acetylglucosamine → H+ + n5m2masn + UDP in the Golgi apparatus. MAR08695, no gene assigned.
- (alpha-D-mannosyl)7-beta-D-mannosyl-diacetylchitobiosyl-L-asparagine, isoform A (protein) + H2O → (alpha-D-mannosyl)6-beta-D-mannosyl-diacetylchitobiosyl-L-asparagine (protein) (C) + mannose in the Golgi apparatus. MAR07313 (EC 3.2.1.113), encoded by MAN1A1 or MAN1C1 or MAN1B1 or MAN1A2. Closed in the default model.
- (alpha-D-mannosyl)6-beta-D-mannosyl-diacetylchitobiosyl-L-asparagine (protein) (C) + H2O → (alpha-D-mannosyl)5-beta-D-mannosyl-diacetylchitobiosyl-L-asparagine (protein) (C) + mannose in the Golgi apparatus. MAR07319 (EC 3.2.1.113), encoded by MAN1A1 or MAN1C1 or MAN1B1 or MAN1A2. Closed in the default model.
- (alpha-D-Glucosyl)2-(alpha-D-mannosyl)8-beta-D-mannosyl-diacetylchitobiosyl-L-asparagine (protein) + 3 H2O → (alpha-D-mannosyl)7-beta-D-mannosyl-diacetylchitobiosyl-L-asparagine, isoform A (protein) + 2 glucose + mannose in the Golgi apparatus. MAR07302, no gene assigned. Closed in the default model.
- (alpha-D-Glucosyl)-(alpha-D-mannosyl)8-beta-D-mannosyl-diacetylchitobiosyl-L-asparagine (protein) + 2 H2O → (alpha-D-mannosyl)7-beta-D-mannosyl-diacetylchitobiosyl-L-asparagine, isoform A (protein) + glucose + mannose in the Golgi apparatus. MAR07303, no gene assigned. Closed in the default model.
- glucosyl-(alpha-D-mannosyl)7-beta-D-mannosyl-diacetylchitobiosyl-L-asparagine, isoform C (protein) + 2 H2O → (alpha-D-mannosyl)6-beta-D-mannosyl-diacetylchitobiosyl-L-asparagine (protein) (C) + glucose + mannose in the Golgi apparatus. MAR07304, no gene assigned. Closed in the default model.
- glucosyl-(alpha-D-mannosyl)7-beta-D-mannosyl-diacetylchitobiosyl-L-asparagine, isoform B (protein) + 2 H2O → (alpha-D-mannosyl)6-beta-D-mannosyl-diacetylchitobiosyl-L-asparagine (protein) (B2) + glucose + mannose in the Golgi apparatus. MAR07305, no gene assigned. Closed in the default model.
- (alpha-D-mannosyl)6-beta-D-mannosyl-diacetylchitobiosyl-L-asparagine (protein) (B2) + H2O → (alpha-D-mannosyl)5-beta-D-mannosyl-diacetylchitobiosyl-L-asparagine (protein) (B1) + mannose in the Golgi apparatus. MAR07317 (EC 3.2.1.113), encoded by MAN1A1 or MAN1C1 or MAN1B1 or MAN1A2. Closed in the default model.
- (alpha-D-mannosyl)5-beta-D-mannosyl-diacetylchitobiosyl-L-asparagine (protein) (B1) + H2O → (alpha-D-mannosyl)4-beta-D-mannosyl-diacetylchitobiosyl-L-asparagine (protein) + mannose in the Golgi apparatus. MAR07321 (EC 3.2.1.113), encoded by MAN1A1 or MAN1C1 or MAN1B1 or MAN1A2.
- (alpha-D-mannosyl)6-beta-D-mannosyl-diacetylchitobiosyl-L-asparagine (protein) (B2) + H2O → (alpha-D-mannosyl)5-beta-D-mannosyl-diacetylchitobiosyl-L-asparagine (protein) (B2) + mannose in the Golgi apparatus. MAR07318 (EC 3.2.1.113), encoded by MAN1A1 or MAN1C1 or MAN1B1 or MAN1A2. Closed in the default model.
- (alpha-D-mannosyl)5-beta-D-mannosyl-diacetylchitobiosyl-L-asparagine (protein) (B2) + H2O → (alpha-D-mannosyl)4-beta-D-mannosyl-diacetylchitobiosyl-L-asparagine (protein) + mannose in the Golgi apparatus. MAR07322 (EC 3.2.1.113), encoded by MAN1A1 or MAN1C1 or MAN1B1 or MAN1A2. Closed in the default model.
- glucosyl-(alpha-D-mannosyl)6-beta-D-mannosyl-diacetylchitobiosyl-L-asparagine (protein) + 2 H2O → (alpha-D-mannosyl)5-beta-D-mannosyl-diacetylchitobiosyl-L-asparagine (protein) (B1) + glucose + mannose in the Golgi apparatus. MAR07306, no gene assigned.
- (alpha-D-mannosyl)8-beta-D-mannosyl-diacetylchitobiosyl-L-asparagine (protein) + H2O → (alpha-D-mannosyl)7-beta-D-mannosyl-diacetylchitobiosyl-L-asparagine, isoform A (protein) + mannose in the Golgi apparatus. MAR07308 (EC 3.2.1.113), encoded by MAN1A1 or MAN1C1 or MAN1B1 or MAN1A2. Closed in the default model.
- (alpha-D-mannosyl)8-beta-D-mannosyl-diacetylchitobiosyl-L-asparagine (protein) + H2O → (alpha-D-mannosyl)7-beta-D-mannosyl-diacetylchitobiosyl-L-asparagine, isoform C (protein) + mannose in the Golgi apparatus. MAR07309 (EC 3.2.1.113), encoded by MAN1A1 or MAN1C1 or MAN1B1 or MAN1A2. Closed in the default model.
- (alpha-D-mannosyl)7-beta-D-mannosyl-diacetylchitobiosyl-L-asparagine, isoform C (protein) + H2O → (alpha-D-mannosyl)6-beta-D-mannosyl-diacetylchitobiosyl-L-asparagine (protein) (C) + mannose in the Golgi apparatus. MAR07314 (EC 3.2.1.113), encoded by MAN1A1 or MAN1C1 or MAN1B1 or MAN1A2. Closed in the default model.
- (alpha-D-mannosyl)7-beta-D-mannosyl-diacetylchitobiosyl-L-asparagine, isoform B (protein) + H2O → (alpha-D-mannosyl)6-beta-D-mannosyl-diacetylchitobiosyl-L-asparagine (protein) (B1) + mannose in the Golgi apparatus. MAR07311 (EC 3.2.1.113), encoded by MAN1A1 or MAN1C1 or MAN1B1 or MAN1A2. Closed in the default model.
- (alpha-D-mannosyl)6-beta-D-mannosyl-diacetylchitobiosyl-L-asparagine (protein) (B1) + H2O → (alpha-D-mannosyl)5-beta-D-mannosyl-diacetylchitobiosyl-L-asparagine (protein) (B1) + mannose in the Golgi apparatus. MAR07316 (EC 3.2.1.113), encoded by MAN1A1 or MAN1C1 or MAN1B1 or MAN1A2. Closed in the default model.
- (alpha-D-mannosyl)7-beta-D-mannosyl-diacetylchitobiosyl-L-asparagine, isoform B (protein) + H2O → (alpha-D-mannosyl)6-beta-D-mannosyl-diacetylchitobiosyl-L-asparagine (protein) (B2) + mannose in the Golgi apparatus. MAR07312 (EC 3.2.1.113), encoded by MAN1A1 or MAN1C1 or MAN1B1 or MAN1A2. Closed in the default model.
- H2O + PA6 → 6-deoxy-L-galactose + de-Fuc form of PA6 in the extracellular. MAR07580 (EC 3.2.1.51), encoded by FUCA2 or FUCA1.
- H2O + PA6 → 6-deoxy-L-galactose + de-Fuc form of PA6 in the lysosome. MAR07582 (EC 3.2.1.51), encoded by FUCA2 or FUCA1.
- de-Fuc form of PA6 + H2O → [protein]-L-asparagine + de-Fuc form of PA6 (wo peptide linkage) in the lysosome. MAR07574 (EC 3.5.1.26), encoded by AGA.
- de-Fuc form of PA6 (wo peptide linkage) + H2O → de-Fuc, GlcNAc removed PA6 (wo peptide linkage) + N-acetylglucosamine in the lysosome. MAR07575 (EC 3.2.1.96), encoded by ENGASE.
- de-Fuc, GlcNAc removed PA6 (wo peptide linkage) + 2 H2O → l2n2m2mn + 2 N-acetylneuraminate in the lysosome. MAR07576 (EC 3.4.16.5, 3.2.1.18, 3.2.1.23), encoded by CTSA or NEU2 or NEU3 or GLB1 or NEU4 or NEU1.
- 2 H2O + l2n2m2mn → 2 galactose + n2m2mn in the lysosome. MAR07577 (EC 3.1.6.4, 3.2.1.18, 3.2.1.23, 3.4.16.5), encoded by CTSA and GALNS and GLB1 and NEU1.
- 2 H2O + n2m2mn → (alpha-D-mannosyl)2-beta-D-mannosyl-N-acetylglucosamine + 2 N-acetylglucosamine in the lysosome. MAR07578 (EC 3.2.1.52), encoded by HEXB or HEXD or HEXA.
- (alpha-D-mannosyl)2-beta-D-mannosyl-N-acetylglucosamine + 2 H2O → beta-1,4-mannose-N-acetylglucosamine + 2 mannose in the lysosome. MAR07428 (EC 3.2.1.24), encoded by MAN2B2 or MAN2B1 or MAN2C1.
- beta-1,4-mannose-N-acetylglucosamine + H2O → mannose + N-acetylglucosamine in the lysosome. MAR07429 (EC 3.2.1.25), encoded by MANBA.
- H2O + n2m2nmasn → [protein]-L-asparagine + n2m2nm in the lysosome. MAR07585 (EC 3.5.1.26), encoded by AGA.
- H2O + n2m2nm → n2m2nmn + N-acetylglucosamine in the lysosome. MAR07586, encoded by ENGASE.
- 3 H2O + n2m2nmn → (alpha-D-mannosyl)2-beta-D-mannosyl-N-acetylglucosamine + 3 N-acetylglucosamine in the lysosome. MAR07587 (EC 3.2.1.52), encoded by HEXB or HEXD or HEXA.
- PPi + trans,trans,cis-geranyl-geranyl-pp ⇌ dimethylallyl-PP + farnesyl-PP in the cytosol. MAR01532 (EC 2.5.1.10), encoded by GGPS1 or FDPS. PMID 9741684, 9054372.
- farnesyl-PP + isopentenyl-pPP → PPi + trans,trans,cis-geranyl-geranyl-pp in the cytosol. Farnesyltranstransferase (Trans, Trans, Cis-Geranylgeranyl Diphosphate-Generating) (EC 6.3.2.17), no gene assigned. Closed in the default model.
- 16 isopentenyl-pPP + trans,trans,cis-geranyl-geranyl-pp → dehydrodolichol-diphosphate + 16 PPi in the cytosol. MAR07254 (EC 2.5.1.87), encoded by DHDDS.
- dehydrodolichol-diphosphate + H2O → dehydrodolichol-phosphate + H+ + Pi in the cytosol. MAR07258, no gene assigned.
- dehydrodolichol-phosphate + H2O → dehydrodolichol + Pi in the cytosol. MAR07259, no gene assigned.
- dehydrodolichol + H+ + NADPH → dolichol + NADP+ in the cytosol. MAR07260, no gene assigned.

Subsystem: N-glycan metabolism